Cardiolipin Biosynthesis CL(10:0/i-15:0/18:2(9Z,11Z)/23:0) (PW183140)

Organism: Homo sapiens
Category: Metabolic

Description:
Cardiolipin (CL) is an important component of the inner mitochondrial membrane where it constitutes about 20% of the total lipid composition. It is essential for the optimal function of numerous enzymes that are involved in mitochondrial energy metabolism (Wikipedia). Cardiolipin biosynthesis occurs mainly in the mitochondria, but there also exists an alternative synthesis route for CDP-diacylglycerol that takes place in the endoplasmic reticulum. This second route may supplement this pathway. All membrane-localized enzymes are coloured dark green in the image. First, dihydroxyacetone phosphate (or glycerone phosphate) from glycolysis is used by the cytosolic enzyme glycerol-3-phosphate dehydrogenase [NAD(+)] to synthesize sn-glycerol 3-phosphate. Second, the mitochondrial outer membrane enzyme glycerol-3-phosphate acyltransferase esterifies an acyl-group to the sn-1 position of sn-glycerol 3-phosphate to form 1-acyl-sn-glycerol 3-phosphate (lysophosphatidic acid or LPA). Third, the enzyme 1-acyl-sn-glycerol-3-phosphate acyltransferase converts LPA into phosphatidic acid (PA or 1,2-diacyl-sn-glycerol 3-phosphate) by esterifying an acyl-group to the sn-2 position of the glycerol backbone. PA is then transferred to the inner mitochondrial membrane to continue cardiolipin synthesis. Fourth, magnesium-dependent phosphatidate cytidylyltransferase catalyzes the conversion of PA into CDP-diacylglycerol. Fifth, CDP-diacylglycerol--glycerol-3-phosphate 3-phosphatidyltransferase synthesizes phosphatidylglycerophosphate (PGP). Sixth, phosphatidylglycerophosphatase and protein-tyrosine phosphatase dephosphorylates PGP to form phosphatidylglycerol (PG). Last, cardiolipin synthase catalyzes the synthesis of cardiolipin by transferring a phosphatidyl group from a second CDP-diacylglycerol to PG. It requires a divalent metal cation cofactor.

References:
PMID 16678169, PMID 21173190, PMID 22409430, PMID 18238778, PMID 16460752